filtered-Reactions.tbl (DriesClose/Validation-PaRMMoSaHN): UDP-N-acetyl-D-glucosamine biosynthesis I
Organism: an organism or community that the file does not name
9 reactions and 4 genes.

reaction | equation | compartment | EC | gene rule | PMID
rxn00558_c0: D-glucose-6-phosphate aldose-ketose-isomerase | D-glucose-6-phosphate <=> D-fructose-6-phosphate | cytosol | 5.3.1.9 | KDHFCO_12730 | -
rxn00555_c0: L-glutamine:D-fructose-6-phosphate isomerase (deaminating) | L-Glutamine + D-fructose-6-phosphate <=> L-Glutamate + D-Glucosamine phosphate | cytosol | 2.6.1.16, 5.3.1.19 | KDHFCO_07875 | -
rxn15064_c0: L-glutamine:D-fructose-6-phosphate isomerase (deaminating) | L-Glutamine + 6-O-phosphonato-beta-D-fructofuranose <=> L-Glutamate + D-Glucosamine phosphate | cytosol | 2.6.1.16, 5.3.1.19 | KDHFCO_07875 | -
rxn01485_c0: D-Glucosamine 1-phosphate 1,6-phosphomutase | D-Glucosamine1-phosphate <=> D-Glucosamine phosphate | cytosol | 5.4.2.10 | KDHFCO_02345 | -
rxn02380_c0: beta-D-Glucose 6-phosphate ketol-isomerase | beta-D-Glucose 6-phosphate <=> D-fructose-6-phosphate | cytosol | 5.3.1.9 | KDHFCO_12730 | -
rxn01977_c0: alpha-D-Glucose 6-phosphate ketol-isomerase | D-glucose-6-phosphate <=> beta-D-Glucose 6-phosphate | cytosol | 5.3.1.9 | KDHFCO_12730 | -
rxn03638_c0: Acetyl-CoA:D-glucosamine-1-phosphate N-acetyltransferase | Acetyl-CoA + D-Glucosamine1-phosphate => H+ + CoA + N-Acetyl-D-glucosamine1-phosphate | cytosol | 2.3.1.157 | KDHFCO_10725 | -
rxn00293_c0: UTP:N-acetyl-alpha-D-glucosamine-1-phosphate uridylyltransferase | UTP + N-Acetyl-D-glucosamine1-phosphate <=> PPi + UDP-N-acetylglucosamine | cytosol | 2.7.7.23 | KDHFCO_10725 | -
rxn15364_c0: alpha-D-Glucose 6-phosphate ketol-isomerase | 6-O-phosphonato-alpha-D-glucopyranose <=> 6-O-phosphonato-beta-D-fructofuranose | cytosol | 5.3.1.9 | KDHFCO_12730 | -

Genes: KDHFCO_10725, KDHFCO_07875, KDHFCO_12730, KDHFCO_02345